Cardiolipin Biosynthesis CL(13:0/15:0/19:0/i-22:0) (SMP0225980)

Organism: Homo sapiens
Category: Metabolite Pathway / Metabolic

Summary:
Cardiolipin (CL) is an important component of the inner mitochondrial membrane where it constitutes about 20% of the total lipid composition. It is essential for the optimal function of numerous enzymes that are involved in mitochondrial energy metabolism (Wikipedia). Cardiolipin biosynthesis occurs mainly in the mitochondria, but there also exists an alternative synthesis route for CDP-diacylglycerol that takes place in the endoplasmic reticulum. This second route may supplement this pathway. All membrane-localized enzymes are coloured dark green in the image. First, dihydroxyacetone phosphate (or glycerone phosphate) from glycolysis is used by the cytosolic enzyme glycerol-3-phosphate dehydrogenase [NAD(+)] to synthesize sn-glycerol 3-phosphate. Second, the mitochondrial outer membrane enzyme glycerol-3-phosphate acyltransferase esterifies an acyl-group to the sn-1 position of sn-glycerol 3-phosphate to form 1-acyl-sn-glycerol 3-phosphate (lysophosphatidic acid or LPA). Third, the enzyme 1-acyl-sn-glycerol-3-phosphate acyltransferase converts LPA into phosphatidic acid (PA or 1,2-diacyl-sn-glycerol 3-phosphate) by esterifying an acyl-group to the sn-2 position of the glycerol backbone. PA is then transferred to the inner mitochondrial membrane to continue cardiolipin synthesis. Fourth, magnesium-dependent phosphatidate cytidylyltransferase catalyzes the conversion of PA into CDP-diacylglycerol. Fifth, CDP-diacylglycerol--glycerol-3-phosphate 3-phosphatidyltransferase synthesizes phosphatidylglycerophosphate (PGP). Sixth, phosphatidylglycerophosphatase and protein-tyrosine phosphatase dephosphorylates PGP to form phosphatidylglycerol (PG). Last, cardiolipin synthase catalyzes the synthesis of cardiolipin by transferring a phosphatidyl group from a second CDP-diacylglycerol to PG. It requires a divalent metal cation cofactor.

References:
PMID 16678169, PMID 21173190, PMID 22409430, PMID 18238778, PMID 16460752, PMID 24549054, PMID 7772607, PMID 14702039, PMID 17974005